One subsystem of Phenylobacterium-zucineum (paromita98/RECONSTRUCTION-OF-GENOME-SCALE-METABOLIC-MODEL), a genome-scale metabolic model of Phenylobacterium zucineum: 6 reactions and 3 genes.

reaction | equation | compartment | EC | gene rule | PMID
N2-Acetyl-L-ornithine amidohydrolase | H2O + N-Acetylornithine <-> Acetate + Ornithine | cytosol | 3.5.1.16 | - | -
N-acetyl-L-citrulline amidohydrolase | H2O + N-Acetyl-L-citrulline <-> Citrulline + Acetate | cytosol | 3.5.1.16 | - | -
N2-Acetyl-L-ornithine:2-oxoglutarate aminotransferase | 2-Oxoglutarate + N-Acetylornithine <-> L-Glutamate + 2-Acetamido-5-oxopentanoate | cytosol | 2.6.1.11, 2.6.1.69 | NC_011144_1_3362538_3361387 | -
Acetyl-CoA:L-glutamate N-acetyltransferase | L-Glutamate + Acetyl-CoA -> H+ + CoA + N-Acetyl-L-glutamate | cytosol | 2.3.1.1 | NC_011144_1_841663_842886 | -
ATP:N-acetyl-L-glutamate 5-phosphotransferase | ATP + N-Acetyl-L-glutamate <-> ADP + n-acetylglutamyl-phosphate | cytosol | 2.7.2.8 | NC_011144_1_389732_388836 | -
N-acetyl-L-glutamate-5-semialdehyde:NADP+ 5-oxidoreductase (phosphrylating) | Phosphate + NADP + 2-Acetamido-5-oxopentanoate <-> H+ + NADPH + n-acetylglutamyl-phosphate | cytosol | 1.2.1.38 | - | -

Genes: NC_011144_1_841663_842886, NC_011144_1_3362538_3361387, NC_011144_1_389732_388836

Subsystem: L-ornithine biosynthesis I